De Novo Triacylglycerol Biosynthesis TG(19:0/i-24:0/12:0) (SMP0033573, PW034475)

Organism: Homo sapiens
Category: Metabolic

Summary
A triglyceride (TG, triacylglycerol, TAG, or triacylglyceride) is an ester derived from glycerol and three fatty acids. Triglycerides are the main constituents of body fat in humans and other animals, as well as vegetable fat. They are also present in the blood to enable the bidirectional transference of adipose fat and blood glucose from the liver, and are a major component of human skin oils. (Wikipedia) De novo biosynthesis of triglycerides is also known as the phosphatidic acid pathway, and it is mainly associated with the liver and adipose tissue. All membrane-localized enzymes are coloured dark green in the image. First, dihydroxyacetone phosphate (or glycerone phosphate) from glycolysis is used by the cytosolic enzyme glycerol-3-phosphate dehydrogenase [NAD(+)] to synthesize sn-glycerol 3-phosphate. Second, the mitochondrial outer membrane enzyme glycerol-3-phosphate acyltransferase esterifies an acyl-group to the sn-1 position of sn-glycerol 3-phosphate to form 1-acyl-sn-glycerol 3-phosphate (lysophosphatidic acid or LPA). The next three steps are localized to the endoplasmic reticulum membrane. The enzyme 1-acyl-sn-glycerol-3-phosphate acyltransferase converts LPA into phosphatidic acid (1,2-diacyl-sn-glycerol 3-phosphate) by esterifying an acyl-group to the sn-2 position of the glycerol backbone. Next, magnesium-dependent phosphatidate phosphatase catalyzes the conversion of phosphatidic acid into diacylglycerol. Last, the enzyme diacylglycerol O-acyltransferase synthesizes triacylglycerol from diacylglycerol and a fatty acyl-CoA.

Steps
1. NADH + Dihydroxyacetone phosphate + Hydrogen Ion => NAD + Glycerol 3-phosphate; catalysed by Glycerol-3-phosphate dehydrogenase [NAD(+)], cytoplasmic (GPD1)
2. Nonadecanoyl-CoA + Glycerol 3-phosphate => Coenzyme A + LPA(19:0/0:0); catalysed by Glycerol-3-phosphate acyltransferase 1, mitochondrial (GPAM)
3. Isotetracosanoyl-CoA + LPA(19:0/0:0) => Coenzyme A + PA(19:0/i-24:0); catalysed by 1-acyl-sn-glycerol-3-phosphate acyltransferase alpha (AGPAT1)
4. Water + PA(19:0/i-24:0) => DG(19:0/i-24:0/0:0) + Phosphate; catalysed by Phosphatidate phosphatase LPIN1 (LPIN1)
5. DG(19:0/i-24:0/0:0) + Lauroyl-CoA => TG(19:0/i-24:0/12:0) + Coenzyme A; catalysed by Diacylglycerol O-acyltransferase 1 (DGAT1)

Linked pathways
Glycolysis via Dihydroxyacetone phosphate

Proteins
Glycerol-3-phosphate acyltransferase 1, mitochondrial (GPAM, Q9HCL2); Glycerol-3-phosphate dehydrogenase [NAD(+)], cytoplasmic (GPD1, P21695); 1-acyl-sn-glycerol-3-phosphate acyltransferase alpha (AGPAT1, Q99943); Diacylglycerol O-acyltransferase 1 (DGAT1, O75907); Phosphatidate phosphatase LPIN1 (LPIN1, Q14693)

Metabolites
Coenzyme A; DG(19:0/i-24:0/0:0); Dihydroxyacetone phosphate; Glycerol 3-phosphate; Hydrogen Ion; Isotetracosanoyl-CoA; LPA(19:0/0:0); Lauroyl-CoA; NAD; NADH; Nonadecanoyl-CoA; PA(19:0/i-24:0); Phosphate; TG(19:0/i-24:0/12:0); Water

References
PMID 18238778, PMID 21873652, PMID 16214399, PMID 8944226, PMID 24549054, PMID 7772607, PMID 14702039, PMID 17974005